One subsystem of Pseudomonas_E_yamanorum_MAG_01__testmultiplegenomes_RAST_fbamodel_SEED_model (TheMEMOLab/SalmonMicrobialGenomeAtlas_SMGA), a genome-scale metabolic model of an organism or community that the file does not name: 16 reactions and 20 genes.
The model file names no subsystems; reactions are grouped by the subsystem or pathway that their identifiers have in BiGG, VMH, KEGG or MetaCyc, so a group may be only a fragment of its pathway.

- ATP + Oxaloacetate -> ADP + CO2 + Phosphoenolpyruvate in the cytosol_0. ATP oxaloacetate carboxy lyase transphosphorylatingphosphoenolpyruvate forming (EC 4.1.1.49), encoded by Pseudomonas_E_yamanorum_MAG_01__testmultiplegenomes.RAST.CDS.2849.
- ADP + Phosphoenolpyruvate + H+ -> ATP + Pyruvate in the cytosol_0. ATP pyruvate 2 O phosphotransferase (EC 2.7.1.40), encoded by Pseudomonas_E_yamanorum_MAG_01__testmultiplegenomes.RAST.CDS.1278.
- Pyruvate + TPP + H+ -> CO2 + 2-Hydroxyethyl-ThPP in the cytosol_0. pyruvate thiamin diphosphate acetaldehydetransferase decarboxylating (EC 1.2.4.1, 2.2.1.6, 4.1.1.1), encoded by Pseudomonas_E_yamanorum_MAG_01__testmultiplegenomes.RAST.CDS.3021 or Pseudomonas_E_yamanorum_MAG_01__testmultiplegenomes.RAST.CDS.2716.
- Lipoamide + 2-Hydroxyethyl-ThPP -> TPP + S-Acetyldihydrolipoamide in the cytosol_0. 2-(alpha-Hydroxyethyl)thiamine diphosphate:lipoamide (EC 1.2.4.1), encoded by Pseudomonas_E_yamanorum_MAG_01__testmultiplegenomes.RAST.CDS.2716 or Pseudomonas_E_yamanorum_MAG_01__testmultiplegenomes.RAST.CDS.3021.
- CoA + S-Acetyldihydrolipoamide -> Acetyl-CoA + Dihydrolipoamide in the cytosol_0. acetyl-CoA:enzyme N6-(dihydrolipoyl)lysine S-acetyltransferase (EC 2.3.1.12), encoded by Pseudomonas_E_yamanorum_MAG_01__testmultiplegenomes.RAST.CDS.2717.
- beta-D-Glucose 6-phosphate <-> D-fructose-6-phosphate in the cytosol_0. beta-D-Glucose 6-phosphate ketol-isomerase (EC 5.3.1.9), encoded by Pseudomonas_E_yamanorum_MAG_01__testmultiplegenomes.RAST.CDS.2342.
- Glyceraldehyde3-phosphate <-> Glycerone-phosphate in the cytosol_0. D glyceraldehyde 3 phosphate aldose ketose isomerase (EC 5.3.1.1), encoded by Pseudomonas_E_yamanorum_MAG_01__testmultiplegenomes.RAST.CDS.2036 or Pseudomonas_E_yamanorum_MAG_01__testmultiplegenomes.RAST.CDS.2355.
- 2-Phospho-D-glycerate <-> 3-Phosphoglycerate in the cytosol_0. 2-Phospho-D-glycerate 2,3-phosphomutase (EC 5.4.2.1, 5.4.2.11, 5.4.2.12), encoded by Pseudomonas_E_yamanorum_MAG_01__testmultiplegenomes.RAST.CDS.3436.
- NAD + Ethanol <-> NADH + H+ + Acetaldehyde in the cytosol_0. Ethanol:NAD+ oxidoreductase (EC 1.1.1.1, 1.1.1.71), encoded by Pseudomonas_E_yamanorum_MAG_01__testmultiplegenomes.RAST.CDS.668 or Pseudomonas_E_yamanorum_MAG_01__testmultiplegenomes.RAST.CDS.534 or Pseudomonas_E_yamanorum_MAG_01__testmultiplegenomes.RAST.CDS.704.
- H2O + NAD + Acetaldehyde -> NADH + Acetate + 2 H+ in the cytosol_0. Acetaldehyde:NAD+ oxidoreductase (EC 1.2.1.3, 1.2.1.5), encoded by Pseudomonas_E_yamanorum_MAG_01__testmultiplegenomes.RAST.CDS.1691 or Pseudomonas_E_yamanorum_MAG_01__testmultiplegenomes.RAST.CDS.1696 or Pseudomonas_E_yamanorum_MAG_01__testmultiplegenomes.RAST.CDS.278 or Pseudomonas_E_yamanorum_MAG_01__testmultiplegenomes.RAST.CDS.2228.
- ATP + CoA + Acetate -> PPi + AMP + Acetyl-CoA + H+ in the cytosol_0. Acetate:CoA ligase (AMP-forming) (EC 6.2.1.1), encoded by Pseudomonas_E_yamanorum_MAG_01__testmultiplegenomes.RAST.CDS.2343 or Pseudomonas_E_yamanorum_MAG_01__testmultiplegenomes.RAST.CDS.3515.
- H2O + NADP + Acetaldehyde -> NADPH + Acetate + 2 H+ in the cytosol_0. Acetaldehyde:NADP+ oxidoreductase (EC 1.2.1.3, 1.2.1.4, 1.2.1.5), encoded by Pseudomonas_E_yamanorum_MAG_01__testmultiplegenomes.RAST.CDS.1789.
- Phosphate + NAD + Glyceraldehyde3-phosphate -> 1,3-Bisphospho-D-glycerate + H+ + NADH in the cytosol_0. D-Glyceraldehyde-3-phosphate:NAD+ oxidoreductase(phosphorylating) (EC 1.2.1.12, 1.2.1.59), encoded by unknown gene.
- ADP + 1,3-Bisphospho-D-glycerate -> 3-Phosphoglycerate + ATP in the cytosol_0. ATP:3-phospho-D-glycerate 1-phosphotransferase (EC 2.7.2.3), encoded by unknown gene.
- 2-Phospho-D-glycerate -> H2O + Phosphoenolpyruvate in the cytosol_0. 2 phospho D glycerate hydro lyase phosphoenolpyruvate forming (EC 4.2.1.11), encoded by unknown gene.
- Glucose-1-phosphate <-> D-glucose-6-phosphate in the cytosol_0. alpha-D-Glucose 1-phosphate 1,6-phosphomutase (EC 5.4.2.2, 5.4.2.5), encoded by Pseudomonas_E_yamanorum_MAG_01__testmultiplegenomes.RAST.CDS.1765.

Subsystem: Glycolysis / Gluconeogenesis